Cardiolipin Biosynthesis CL(13:0/21:0/23:0/a-25:0) (PW197610)

Organism: Homo sapiens
Category: Metabolic

Description
Cardiolipin (CL) is an important component of the inner mitochondrial membrane where it constitutes about 20% of the total lipid composition. It is essential for the optimal function of numerous enzymes that are involved in mitochondrial energy metabolism (Wikipedia). Cardiolipin biosynthesis occurs mainly in the mitochondria, but there also exists an alternative synthesis route for CDP-diacylglycerol that takes place in the endoplasmic reticulum. This second route may supplement this pathway. All membrane-localized enzymes are coloured dark green in the image. First, dihydroxyacetone phosphate (or glycerone phosphate) from glycolysis is used by the cytosolic enzyme glycerol-3-phosphate dehydrogenase [NAD(+)] to synthesize sn-glycerol 3-phosphate. Second, the mitochondrial outer membrane enzyme glycerol-3-phosphate acyltransferase esterifies an acyl-group to the sn-1 position of sn-glycerol 3-phosphate to form 1-acyl-sn-glycerol 3-phosphate (lysophosphatidic acid or LPA). Third, the enzyme 1-acyl-sn-glycerol-3-phosphate acyltransferase converts LPA into phosphatidic acid (PA or 1,2-diacyl-sn-glycerol 3-phosphate) by esterifying an acyl-group to the sn-2 position of the glycerol backbone. PA is then transferred to the inner mitochondrial membrane to continue cardiolipin synthesis. Fourth, magnesium-dependent phosphatidate cytidylyltransferase catalyzes the conversion of PA into CDP-diacylglycerol. Fifth, CDP-diacylglycerol--glycerol-3-phosphate 3-phosphatidyltransferase synthesizes phosphatidylglycerophosphate (PGP). Sixth, phosphatidylglycerophosphatase and protein-tyrosine phosphatase dephosphorylates PGP to form phosphatidylglycerol (PG). Last, cardiolipin synthase catalyzes the synthesis of cardiolipin by transferring a phosphatidyl group from a second CDP-diacylglycerol to PG. It requires a divalent metal cation cofactor.

References
PMID 16678169, PMID 21173190, PMID 22409430, PMID 18238778